naringenin biosynthesis (engineered) in Phenylobacterium zucineum
Subsystem of Phenylobacterium-zucineum (paromita98/RECONSTRUCTION-OF-GENOME-SCALE-METABOLIC-MODEL), a genome-scale metabolic model of Phenylobacterium zucineum. It holds 8 reactions and 10 genes.

1. L-phenylalanine ammonia-lyase (trans-cinnamate-forming) (rxn00495_c0), EC 4.3.1.23, 4.3.1.25
   L-Phenylalanine -> NH3 + (E)-Cinnamate  (cytosol)

2. trans-Cinnamate:CoA ligase (AMP-forming) (rxn01613_c0), EC 6.2.1.12
   ATP + CoA + (E)-Cinnamate -> H+ + AMP + PPi + Cinnamoyl-CoA  (cytosol)
   Genes: NC_011144_1_1290457_1292223 or NC_011144_1_2892896_2891127 or NC_011144_1_2937175_2938998 or NC_011144_1_604156_602423

3. L-tyrosine ammonia-lyase (trans-p-hydroxycinnamate-forming) (rxn00530_c0), EC 4.3.1.23, 4.3.1.25
   L-Tyrosine -> NH3 + 4-Coumarate  (cytosol)
   Genes: NC_011144_1_481992_483491

4. 4-Coumarate:CoA ligase (AMP-forming) (rxn01182_c0), EC 6.2.1.12
   ATP + CoA + 4-Coumarate -> H+ + AMP + PPi + 4-Coumaroyl-CoA  (cytosol)
   Genes: NC_011144_1_1290457_1292223 or NC_011144_1_2892896_2891127 or NC_011144_1_2937175_2938998 or NC_011144_1_604156_602423

5. Caffeate:CoA ligase (AMP-forming) (rxn01427_c0), EC 6.2.1.12
   ATP + CoA + Caffeate -> H+ + AMP + PPi + Caffeoyl-CoA  (cytosol)
   Genes: NC_011144_1_1290457_1292223 or NC_011144_1_2892896_2891127 or NC_011144_1_2937175_2938998 or NC_011144_1_604156_602423

6. Ferulate:CoA ligase (AMP-forming) (rxn01571_c0), EC 6.2.1.12
   ATP + CoA + Ferulate -> H+ + AMP + PPi + Feruloyl-CoA  (cytosol)
   Genes: NC_011144_1_1290457_1292223 or NC_011144_1_1326487_1327887 or NC_011144_1_1526219_1527736 or NC_011144_1_2136872_2138410 or NC_011144_1_2881995_2880433 or NC_011144_1_2892896_2891127 or NC_011144_1_2937175_2938998 or NC_011144_1_3738622_3737087 or NC_011144_1_604156_602423

7. Sinapate:CoA ligase (AMP-forming) (rxn01590_c0), EC 6.2.1.12
   ATP + CoA + Sinapate -> H+ + AMP + PPi + Sinapoyl-CoA  (cytosol)
   Genes: NC_011144_1_1290457_1292223 or NC_011144_1_2892896_2891127 or NC_011144_1_2937175_2938998 or NC_011144_1_604156_602423

8. 4-coumarate:CoA ligase (AMP-forming) (rxn04437_c0), EC 6.2.1.12
   ATP + CoA + 5-Hydroxyferulate -> AMP + PPi + 5-Hydroxyferuloyl-CoA  (cytosol)
   Genes: NC_011144_1_1290457_1292223 or NC_011144_1_2892896_2891127 or NC_011144_1_2937175_2938998 or NC_011144_1_604156_602423

Genes: NC_011144_1_481992_483491, NC_011144_1_1290457_1292223, NC_011144_1_2892896_2891127, NC_011144_1_2937175_2938998, NC_011144_1_604156_602423, NC_011144_1_1326487_1327887, NC_011144_1_1526219_1527736, NC_011144_1_2136872_2138410, NC_011144_1_2881995_2880433, NC_011144_1_3738622_3737087